Phosphatidylinositol signaling system in Yarrowia lipolytica
Subsystem of v4.1.2 (Halion1/dFBA-Y.lipo), a genome-scale metabolic model of Yarrowia lipolytica. It holds 25 reactions and 8 genes.

1. 4PP-IP5 pyrophosphorylation to 4,5-PP2-IP4, EC 2.7.4.21
   4-diphospho-1D-myo-inositol pentakisphosphate + ATP + 2 H+ -> 4,5-bis(diphospho)-1D-myo-inositol tetrakisphosphate + ADP + H2O  (cytoplasm)
   Genes: YALI0F14025g
   Evidence: PMID 17412958
   Note: Reaction included due to orthology with S. cerevisiae gene, added by getModelFromHomology

2. 5-diphosphoinositol-1,2,3,4,6-pentakisphosphate synthase, EC 2.7.4.21
   ATP + H+ + myo-inositol hexakisphosphate -> 5-diphospho-1D-myo-inositol pentakisphosphate + ADP  (cytoplasm)
   Genes: YALI0F14025g
   Evidence: PMID 11956213
   Note: Reaction included due to orthology with S. cerevisiae gene, added by getModelFromHomology

3. 6PP-IP5 pyrophosphorylation to 5,6-PP2-IP4, EC 2.7.4.21
   6-diphospho-1D-myo-inositol pentakisphosphate + ATP + 2 H+ -> 5,6-bis(diphospho)-1D-myo-inositol tetrakisphosphate + ADP + H2O  (cytoplasm)
   Genes: YALI0F14025g
   Evidence: PMID 17412958
   Note: Reaction included due to orthology with S. cerevisiae gene, added by getModelFromHomology

4. diphosphoinositol-1,3,4,6-tetrakisphosphate synthase, EC 2.7.4.21
   ATP + 5 H+ + myo-inositol 1,3,4,5,6-pentakisphosphate + 2 phosphate -> 5,6-bis(diphospho)-1D-myo-inositol tetrakisphosphate + ADP + 2 H2O  (cytoplasm)
   Genes: YALI0F14025g
   Evidence: PMID 11956213
   Note: Reaction included due to orthology with S. cerevisiae gene, added by getModelFromHomology

5. myo-inositol 1-phosphatase, EC 3.1.3.25
   1D-myo-inositol 1-phosphate + H2O -> myo-inositol + phosphate  (cytoplasm)
   Genes: YALI0D04378g
   Evidence: PMID 10844654
   Note: Reaction included due to orthology and bidirectional BLAST with S. cerevisiae gene, added by getModelFromHomology

6. PI 4,5-P2 phospholipase C, EC 3.1.4.11
   H2O + 1-phosphatidyl-1D-myo-inositol 4,5-bisphosphate -> H+ + 1D-myo-inositol 1,4,5-trisphosphate + diglyceride  (cytoplasm)
   Genes: YALI0C04180g
   Evidence: PMID 17382260
   Note: Reaction included due to bidirectional BLAST with S. cerevisiae gene, collapsed lipid metabolism

7. PI 4,5-P2 phospholipase C, EC 3.1.4.11
   H2O + 1-phosphatidyl-1D-myo-inositol 4,5-bisphosphate -> 1D-myo-inositol 1,4,5-trisphosphate + H+ + diglyceride  (nucleus)
   Genes: YALI0C04180g
   Evidence: PMID 17382260
   Note: Reaction included due to bidirectional BLAST with S. cerevisiae gene, collapsed lipid metabolism

8. inositol-1,4,5-triphosphate 6-kinase, nucleus, EC 2.7.1.151
   1D-myo-inositol 1,4,5-trisphosphate + ATP + H+ -> 1D-myo-inositol 1,4,5,6-tetrakisphosphate + ADP  (nucleus)
   Genes: YALI0B11286g
   Evidence: PMID 11956213
   Note: Reaction included due to orthology with S. cerevisiae gene, added by getModelFromHomology

9. inositol-1,4,5,6- tetrakisphosphate 3-kinase, nucleus, EC 2.7.1.151
   1D-myo-inositol 1,4,5,6-tetrakisphosphate + ATP + H+ -> ADP + myo-inositol 1,3,4,5,6-pentakisphosphate  (nucleus)
   Genes: YALI0B11286g
   Evidence: PMID 11956213
   Note: Reaction included due to orthology with S. cerevisiae gene, added by getModelFromHomology

10. inositol-1,3,4,5,6-pentakisphosphate 2-kinase, EC 2.7.1.158
   ATP + H+ + myo-inositol 1,3,4,5,6-pentakisphosphate -> ADP + myo-inositol hexakisphosphate  (nucleus)
   Genes: YALI0E07161g
   Evidence: PMID 10960485
   Note: Reaction curated in iYali4.0

11. inositol-1,4,5-trisphosphate 3-kinase, nucleus, EC 2.7.1.151
   1D-myo-inositol 1,4,5-trisphosphate + ATP + H+ -> 1D-myo-inositol 1,3,4,5-tetrakisphosphate + ADP  (nucleus)
   Genes: YALI0B11286g
   Evidence: PMID 11956213
   Note: Reaction included due to orthology with S. cerevisiae gene, added by getModelFromHomology

12. inositol-1,3,4,5-triphosphate 6-kinase, nucleus, EC 2.7.1.151
   1D-myo-inositol 1,3,4,5-tetrakisphosphate + ATP + H+ -> ADP + myo-inositol 1,3,4,5,6-pentakisphosphate  (nucleus)
   Genes: YALI0B11286g
   Evidence: PMID 11956213
   Note: Reaction included due to orthology with S. cerevisiae gene, added by getModelFromHomology

13. PI 3-P phosphatase, EC 3.1.3.-
   H2O + 1-phosphatidyl-1D-myo-inositol 3-phosphate -> phosphate + 1-phosphatidyl-1D-myo-inositol  (endoplasmic reticulum membrane)
   Genes: YALI0D05995g
   Evidence: PMID 22345606
   Note: Reaction included due to bidirectional BLAST with S. cerevisiae gene, collapsed lipid metabolism

14. PI 3-P phosphatase, EC 3.1.3.-
   H2O + 1-phosphatidyl-1D-myo-inositol 3-phosphate -> phosphate + 1-phosphatidyl-1D-myo-inositol  (Golgi membrane)
   Genes: YALI0D05995g
   Evidence: PMID 22345606
   Note: Reaction included due to bidirectional BLAST with S. cerevisiae gene, collapsed lipid metabolism

15. PI 4-P phosphatase, EC 3.1.3.-
   H2O + 1-phosphatidyl-1D-myo-inositol 4-phosphate -> phosphate + 1-phosphatidyl-1D-myo-inositol  (Golgi membrane)
   Genes: YALI0D05995g
   Evidence: PMID 22345606
   Note: Reaction included due to bidirectional BLAST with S. cerevisiae gene, collapsed lipid metabolism

16. PI 3,5-P2 phosphatase, EC 3.1.3.-, 3.1.3.36
   H2O + 1-phosphatidyl-1D-myo-inositol 3,5-bisphosphate -> phosphate + 1-phosphatidyl-1D-myo-inositol 3-phosphate  (cell envelope)
   Genes: YALI0D06413g
   Evidence: PMID 22345606
   Note: Reaction included due to bidirectional BLAST with S. cerevisiae gene, collapsed lipid metabolism

17. PI 3-P phosphatase, EC 3.1.3.-, 3.1.3.36
   H2O + 1-phosphatidyl-1D-myo-inositol 3-phosphate -> phosphate + 1-phosphatidyl-1D-myo-inositol  (cell envelope)
   Genes: YALI0D06413g
   Evidence: PMID 22345606
   Note: Reaction included due to bidirectional BLAST with S. cerevisiae gene, collapsed lipid metabolism

18. PI 3,5-P2 phosphatase, EC 3.1.3.-, 3.1.3.36
   H2O + 1-phosphatidyl-1D-myo-inositol 3,5-bisphosphate -> phosphate + 1-phosphatidyl-1D-myo-inositol 3-phosphate  (cytoplasm)
   Genes: YALI0D06413g
   Evidence: PMID 22345606
   Note: Reaction included due to bidirectional BLAST with S. cerevisiae gene, collapsed lipid metabolism

19. PI 3-P phosphatase, EC 3.1.3.-, 3.1.3.36, 3.1.3.64
   H2O + 1-phosphatidyl-1D-myo-inositol 3-phosphate -> phosphate + 1-phosphatidyl-1D-myo-inositol  (cytoplasm)
   Genes: YALI0D06413g
   Evidence: PMID 22345606
   Note: Reaction included due to bidirectional BLAST with S. cerevisiae gene, collapsed lipid metabolism

20. PI 4,5-P2 phosphatase, EC 3.1.3.-, 3.1.3.36
   H2O + 1-phosphatidyl-1D-myo-inositol 4,5-bisphosphate -> phosphate + 1-phosphatidyl-1D-myo-inositol 4-phosphate  (cell envelope)
   Genes: YALI0D06413g
   Evidence: PMID 22345606
   Note: Reaction included due to bidirectional BLAST with S. cerevisiae gene, collapsed lipid metabolism

21. PI 4-P phosphatase, EC 3.1.3.-, 3.1.3.36
   H2O + 1-phosphatidyl-1D-myo-inositol 4-phosphate -> phosphate + 1-phosphatidyl-1D-myo-inositol  (cell envelope)
   Genes: YALI0D06413g
   Evidence: PMID 22345606
   Note: Reaction included due to bidirectional BLAST with S. cerevisiae gene, collapsed lipid metabolism

22. PI 4,5-P2 phosphatase, EC 3.1.3.-, 3.1.3.36
   H2O + 1-phosphatidyl-1D-myo-inositol 4,5-bisphosphate -> phosphate + 1-phosphatidyl-1D-myo-inositol 4-phosphate  (cytoplasm)
   Genes: YALI0D06413g
   Evidence: PMID 22345606
   Note: Reaction included due to bidirectional BLAST with S. cerevisiae gene, collapsed lipid metabolism

23. PI 4-P phosphatase, EC 3.1.3.-, 3.1.3.36
   H2O + 1-phosphatidyl-1D-myo-inositol 4-phosphate -> phosphate + 1-phosphatidyl-1D-myo-inositol  (cytoplasm)
   Genes: YALI0D06413g
   Evidence: PMID 22345606
   Note: Reaction included due to bidirectional BLAST with S. cerevisiae gene, collapsed lipid metabolism

24. PI 4,5-P2 phosphatase, EC 3.1.3.36
   H2O + 1-phosphatidyl-1D-myo-inositol 4,5-bisphosphate -> phosphate + 1-phosphatidyl-1D-myo-inositol 4-phosphate  (endoplasmic reticulum membrane)
   Genes: YALI0F12177g
   Evidence: PMID 22345606
   Note: Reaction included due to bidirectional BLAST with S. cerevisiae gene, collapsed lipid metabolism

25. PI 4-P phosphatase, EC 3.1.3.-
   H2O + 1-phosphatidyl-1D-myo-inositol 4-phosphate -> phosphate + 1-phosphatidyl-1D-myo-inositol  (endoplasmic reticulum membrane)
   Genes: YALI0D05995g
   Evidence: PMID 22345606
   Note: Reaction included due to bidirectional BLAST with S. cerevisiae gene, collapsed lipid metabolism

Genes: YALI0F14025g, YALI0E07161g, YALI0B11286g, YALI0D04378g, YALI0C04180g, YALI0D06413g, YALI0D05995g, YALI0F12177g